One subsystem of KBase model GCF_001457475.1, a genome-scale metabolic model of Achromobacter xylosoxidans: 11 reactions and 15 genes.
The model file names no subsystems; reactions are grouped by the subsystem or pathway that their identifiers have in BiGG, VMH, KEGG or MetaCyc, so a group may be only a fragment of its pathway.

1. 2-Methyl-3-oxopropanoate:NAD+ oxidoreductase (CoA-propanoylating), EC 1.2.1.27
   NAD + CoA + 3-Oxo-2-methylpropanoate <=> NADH + CO2 + Propionyl-CoA  (cytosol)
   Genes: AT699_RS26715 and AT699_RS07325

2. propanoyl-CoA:oxaloacetate C-propanoyltransferase (thioester-hydrolysing, 1-carboxyethyl-forming), EC 2.3.3.5, 4.1.3.31
   H2O + Oxaloacetate + Propionyl-CoA => CoA + H+ + 2-Methylcitrate  (cytosol)
   Genes: AT699_RS07555

3. 2-Hydroxybutane-1,2,3-tricarboxylate hydro-lyase, EC 4.2.1.79
   2-Methylcitrate <=> H2O + cis-2-Methylaconitate  (cytosol)
   Genes: AT699_RS07550 or AT699_RS27080

4. (2S,3R)-3-Hydroxybutane-1,2,3-tricarboxylate hydro-lyase, EC 4.2.1.99
   Methylisocitrate <=> H2O + cis-2-Methylaconitate  (cytosol)
   Genes: AT699_RS21250

5. propanoyl-CoA:phosphate propanoyltransferase, EC 2.3.1.-, 2.3.1.222, 2.3.1.8
   Phosphate + Propionyl-CoA <=> CoA + Propionyl phosphate  (cytosol)
   Genes: AT699_RS15515 and AT699_RS24455

6. ATP:propanoate phosphotransferase, EC 2.7.2.1, 2.7.2.15
   ATP + Propionate <=> ADP + Propionyl phosphate  (cytosol)
   Genes: AT699_RS24460

7. Propanoate:CoA ligase (ADP-forming), EC 6.2.1.13
   ATP + CoA + Propionate <=> ADP + Phosphate + Propionyl-CoA  (cytosol)
   Genes: AT699_RS07360 and AT699_RS10895 and AT699_RS07345 and AT699_RS07510

8. (2S,3R)-3-hydroxybutane-1,2,3-tricarboxylate pyruvate-lyase (succinate-forming), EC 4.1.3.30
   Methylisocitrate <=> Pyruvate + Succinate  (cytosol)
   Genes: AT699_RS07560

9. glycerone-phosphate phosphate-lyase (methylglyoxal-forming), EC 4.2.3.3
   Glycerone-phosphate => Phosphate + 2-Oxopropanal  (cytosol)
   Genes: AT699_RS18455

10. ATP:propanoate adenylyltransferase, EC 6.2.1.1, 6.2.1.17
   PPi + Propionyladenylate => ATP + Propionate  (cytosol)
   Genes: AT699_RS07360 and AT699_RS10895 and AT699_RS07510

11. Propionyladenylate:CoA propionyltransferase, EC 6.2.1.1, 6.2.1.17
   CoA + Propionyladenylate => AMP + H+ + Propionyl-CoA  (cytosol)
   Genes: AT699_RS07360 and AT699_RS10895 and AT699_RS07510

Genes: AT699_RS26715, AT699_RS07325, AT699_RS07555, AT699_RS07560, AT699_RS18455, AT699_RS15515, AT699_RS24455, AT699_RS07360, AT699_RS10895, AT699_RS07510, AT699_RS07345, AT699_RS07550, AT699_RS27080, AT699_RS24460, AT699_RS21250

Subsystem: Propanoate metabolism